BiGGr 562_19823: Alternate Carbon Metabolism
Organism: Escherichia coli (genome 562.19823)
208 reactions and 185 genes.
The model file names no subsystems; reactions are grouped by the subsystem or pathway that their identifiers have in BiGG, VMH, KEGG or MetaCyc, so a group may be only a fragment of its pathway.

reaction | equation | compartment | EC | gene rule | PMID
phosphopentomutase | alpha-D-ribose 1-phosphate(2-) <-> D-ribofuranose 5-phosphate(2-) | cytosol | 5.4.2, 5.4.2.2, 5.4.2.7 | NOBPDFOK_04618 | -
ribose 5-phosphate phosphatase | H2O + D-ribofuranose 5-phosphate(2-) -> phosphate + D-ribofuranose | cytosol | - | NOBPDFOK_03750 or NOBPDFOK_01761 or NOBPDFOK_03899 or NOBPDFOK_02170 or NOBPDFOK_00692 | -
ribokinase | ATP(4-) + D-ribofuranose -> ADP(3-) + hydron + D-ribofuranose 5-phosphate(2-) | cytosol | 2.7.1.15 | NOBPDFOK_00633 | -
Propionate kinase | ADP(3-) + propanoyl phosphate(2-) <-> ATP(4-) + propionate | cytosol | 2.7.2.15 | NOBPDFOK_01287 | -
xylulokinase | ATP(4-) + D-xylulose -> ADP(3-) + hydron + D-xylulose 5-phosphate(2-) | cytosol | 2.7.1.17 | NOBPDFOK_04539 or NOBPDFOK_00850 | -
galactokinase | ATP(4-) + alpha-D-galactose <-> ADP(3-) + alpha-D-galactose 1-phosphate(2-) + hydron | cytosol | 2.7.1.6 | NOBPDFOK_03818 | -
UDPglucose--hexose-1-phosphate uridylyltransferase | alpha-D-galactose 1-phosphate(2-) + UDP-alpha-D-glucose(2-) <-> D-glucopyranose 1-phosphate(2-) + UDP-alpha-D-galactose(2-) | cytosol | 2.7.7.12 | NOBPDFOK_03817 | -
phosphoglucomutase | D-glucopyranose 1-phosphate(2-) <-> D-glucopyranose 6-phosphate(2-) | cytosol | 5.4.2.2, 5.4.2.5, 5.4.2.8 | NOBPDFOK_01761 or NOBPDFOK_03885 or NOBPDFOK_03241 | -
alpha,alpha-trehalose-phosphate synthase (UDP-forming) | D-glucopyranose 6-phosphate(2-) + UDP-alpha-D-glucose(2-) -> hydron + alpha,alpha-trehalose 6-phosphate(2-) + UDP(3-) | cytosol | 2.4.1.15 | NOBPDFOK_02637 | -
Cinnamate dioxygenase | trans-cinnamate + hydron + NADH(2-) + dioxygen -> (E)-3-[(5S,6R)-5,6-dihydroxycyclohexa-1,3-dienyl]acrylate + NAD(1-) | cytosol | 1.14.12.19 | NOBPDFOK_01877 and NOBPDFOK_01881 and NOBPDFOK_01879 and NOBPDFOK_01880 | -
2,3-dihydroxycinnamate dehydrogenase | (E)-3-[(5S,6R)-5,6-dihydroxycyclohexa-1,3-dienyl]acrylate + NAD(1-) -> trans-caffeate + hydron + NADH(2-) | cytosol | 1.3.1.87 | NOBPDFOK_01878 | -
2,3-dihydroxycinnamate 1,2-dioxygenase | trans-caffeate + dioxygen -> hydron + 2-hydroxy-6-oxonona-2,4,7-trienedioate | cytosol | 1.13.11.16 | NOBPDFOK_04196 | -
lacaldehyde reductase (S-propane-1,2-diol forming) | hydron + (S)-lactaldehyde + NADH(2-) <-> (S)-propane-1,2-diol + NAD(1-) | cytosol | 1.1.1.77 | NOBPDFOK_01645 | -
aldehyde dehydrogenase (butanal, NAD) | butanal + H2O + NAD(1-) -> butyrate + 2 hydron + NADH(2-) | cytosol | - | - | -
Acetyl-CoA:butyrate-CoA transferase | acetyl-CoA(4-) + butyrate -> acetate + butyryl-CoA(4-) | cytosol | 2.8.3.8 | GAP | -
alcohol dehydrogenase (glycerol) | D-glyceraldehyde + hydron + NADH(2-) <-> glycerol + NAD(1-) | cytosol | 1.1.1.21, 1.1.1.72 | NOBPDFOK_03098 or NOBPDFOK_03321 | -
glycerol kinase | ATP(4-) + glycerol -> ADP(3-) + sn-glycerol 3-phosphate(2-) + hydron | cytosol | 2.7.1.30 | NOBPDFOK_05176 | -
glycerol-3-phosphatase | sn-glycerol 3-phosphate(2-) + H2O -> glycerol + phosphate | cytosol | 3.1.3.2, 3.1.3.21 | NOBPDFOK_03750 or NOBPDFOK_03899 | -
Glycerol dehydrogenase | glycerol + NAD(1-) -> dihydroxyacetone + hydron + NADH(2-) | cytosol | 1.1.1.6 | NOBPDFOK_05153 | -
Dihydroxyacetone phosphotransferase | dihydroxyacetone + phosphonatoenolpyruvate -> glycerone phosphate(2-) + pyruvate | cytosol | 2.7.1.121 | NOBPDFOK_03396 and NOBPDFOK_03398 and NOBPDFOK_02002 and NOBPDFOK_02003 and NOBPDFOK_03397 | -
Rhamnulose-1-phosphate aldolase | L-rhamnulose 1-phosphate(2-) <-> glycerone phosphate(2-) + (S)-lactaldehyde | cytosol | 4.1.2.19 | NOBPDFOK_00478 | -
Tagatose-bisphosphate aldolase | D-tagatofuranose 1,6-bisphosphate(4-) <-> glycerone phosphate(2-) + glyceraldehyde 3-phosphate(2-) | cytosol | 4.1.2.40 | (NOBPDFOK_01273 and NOBPDFOK_01266) or (NOBPDFOK_02361 and NOBPDFOK_02360) | -
glycerol-3-phosphate dehydrogenase (NADP) | sn-glycerol 3-phosphate(2-) + NADP(3-) <-> glycerone phosphate(2-) + hydron + NADPH(4-) | cytosol | 1.1.1.94 | NOBPDFOK_00803 | -
L-fuculose 1-phosphate aldolase | L-fuculose 1-phosphate(2-) <-> glycerone phosphate(2-) + (S)-lactaldehyde | cytosol | 4.1.2.17 | NOBPDFOK_01711 or NOBPDFOK_01644 | -
alkaline phosphatase | glycerone phosphate(2-) + H2O -> dihydroxyacetone + phosphate | cytosol | 3.1.3, 3.1.3.1, 3.1.3.2 | NOBPDFOK_01761 | -
lactaldehyde dehydrogenase | H2O + (S)-lactaldehyde + NAD(1-) -> 2 hydron + (S)-lactate + NADH(2-) | cytosol | 1.2.1.22 | NOBPDFOK_03158 | -
sorbitol-6-phosphate dehydrogenase | NAD(1-) + D-glucitol 6-phosphate(2-) <-> beta-D-fructofuranose 6-phosphate(2-) + hydron + NADH(2-) | cytosol | 1.1.1.140 | NOBPDFOK_01745 | -
mannose-6-phosphate isomerase | alpha-D-mannose 6-phosphate(2-) <-> beta-D-fructofuranose 6-phosphate(2-) | cytosol | 5.3.1.8 | NOBPDFOK_02944 | -
mannitol-1-phosphate 5-dehydrogenase | D-mannitol 1-phosphate(2-) + NAD(1-) <-> beta-D-fructofuranose 6-phosphate(2-) + hydron + NADH(2-) | cytosol | 1.1.1.17 | NOBPDFOK_00814 | -
D-fructose 6-phosphate phosphatase | beta-D-fructofuranose 6-phosphate(2-) + H2O -> beta-D-fructofuranose + phosphate | cytosol | - | NOBPDFOK_03750 or NOBPDFOK_00692 or NOBPDFOK_01761 or NOBPDFOK_02170 or NOBPDFOK_00559 | -
xylose isomerase | D-glucopyranose <-> beta-D-fructofuranose | cytosol | 5.3.1.5 | NOBPDFOK_00849 | -
hexokinase (D-fructose:ATP) | ATP(4-) + beta-D-fructofuranose -> ADP(3-) + beta-D-fructofuranose 6-phosphate(2-) + hydron | cytosol | 2.7.1.1, 2.7.1.4 | NOBPDFOK_04155 | -
Allulose 6-phosphate epimerase | D-psicose 6-phosphate(2-) <-> beta-D-fructofuranose 6-phosphate(2-) | cytosol | 5.1.3, 5.1.3.- | GAP | -
Galactitol-1-phosphate dehydrogenase | galactitol 1-phosphate(2-) + NAD(1-) <-> hydron + NADH(2-) + D-tagatopyranose 1-phosphate(2-) | cytosol | 1.1.1.251, 1.1.1. | NOBPDFOK_02365 | -
Mannonate oxidoreductase | D-mannonate + NAD(1-) <-> D-fructofuranuronate + hydron + NADH(2-) | cytosol | 1.1.1.57 | NOBPDFOK_04714 | -
glucuronate isomerase (D-glucuronate) | D-glucopyranuronate <-> D-fructofuranuronate | cytosol | 5.3.1.12 | NOBPDFOK_01312 | -
tagaturonate reductase | D-altronate + NAD(1-) <-> hydron + NADH(2-) + D-tagaturonate | cytosol | 1.1.1.58 | NOBPDFOK_03051 | -
2-dehydro-L-gulonate reductase (NADH) | 2-dehydro-L-idonate + hydron + NADH(2-) -> L-idonate + NAD(1-) | cytosol | - | NOBPDFOK_00861 | -
L-idonate 5-dehydrogenase | 5-dehydro-D-gluconate + hydron + NADH(2-) <-> L-idonate + NAD(1-) | cytosol | 1.1.1.264, 1.1.1.366 | GAP | -
2,3-dihydroxyphenylpropionate dehydrogenase | 3-(cis-5,6-dihydroxycyclohexa-1,3-dienyl)propanoate + NAD(1-) -> 3-(2,3-dihydroxyphenyl)propanoate + hydron + NADH(2-) | cytosol | 1.3.1.87 | NOBPDFOK_01878 | -
2,3-dihydroxypheylpropionate 1,2-dioxygenase | 3-(2,3-dihydroxyphenyl)propanoate + dioxygen -> hydron + 2-hydroxy-6-oxonona-2,4-dienedioate | cytosol | 1.13.11.16 | NOBPDFOK_04196 | -
2,5-diketo-D-gluconate reductase (NADPH) | 2,5-didehydro-D-gluconate + hydron + NADPH(4-) -> 5-dehydro-D-gluconate + NADP(3-) | cytosol | 1.1.1, 1.1.1.215 | NOBPDFOK_00861 | -
5-keto-D-gluconate 5-reductase | D-gluconate + NAD(1-) <-> 5-dehydro-D-gluconate + hydron + NADH(2-) | cytosol | - | NOBPDFOK_01601 | -
L-indonate 5-dehydrogenase (NADP) | 5-dehydro-D-gluconate + hydron + NADPH(4-) -> L-idonate + NADP(3-) | cytosol | 1.1.1.264 | GAP | -
aldehyde dehydrogenase (acetaldehyde, NADP) | acetaldehyde + H2O + NADP(3-) -> acetate + 2 hydron + NADPH(4-) | cytosol | 1.2.1.-, 1.2.1.4, 1.2.1.5 | NOBPDFOK_00825 or NOBPDFOK_01386 or NOBPDFOK_01393 or NOBPDFOK_04054 or NOBPDFOK_04743 | -
2-dehydro-L-gulonate reductase (NADPH) | 2-dehydro-L-idonate + hydron + NADPH(4-) -> L-idonate + NADP(3-) | cytosol | - | NOBPDFOK_00861 | -
gamma-glutamyl-gamma aminobutyric acid dehydrogenase | gamma-glutamyl-gamma-aminobutyraldehyde + H2O + NADP(3-) <-> 4-(L-gamma-glutamylamino)butanoate + 2 hydron + NADPH(4-) | cytosol | 1.2.1.- | NOBPDFOK_03258 | -
gamma-glutamyl-gamma-aminobutyric acid hydrolase | 4-(L-gamma-glutamylamino)butanoate + H2O -> gamma-aminobutyric acid + L-glutamate(1-) | cytosol | 3.5.1.94 | NOBPDFOK_03260 | -
gamma glutamyl putrescine synthase | ATP(4-) + L-glutamate(1-) + 1,4-butanediammonium -> ADP(3-) + gamma-L-glutamylputrescinium(1+) + hydron + phosphate | cytosol | 6.3.1.11 | NOBPDFOK_03261 | -
gamma glutamyl putrescine oxidase | gamma-L-glutamylputrescinium(1+) + H2O + dioxygen -> gamma-glutamyl-gamma-aminobutyraldehyde + hydrogen peroxide + ammonium | cytosol | - | NOBPDFOK_03257 | -
Hydroxypyruvate reductase (NADPH) | hydron + 3-hydroxypyruvate + NADPH(4-) -> D-glycerate + NADP(3-) | cytosol | 1.1.1, 1.1.1.79, 1.1.1.81 | NOBPDFOK_03539 or NOBPDFOK_00861 | -
aldehyde dehydrogenase (propanal, NADP) | H2O + NADP(3-) + propanal -> 2 hydron + NADPH(4-) + propionate | cytosol | - | NOBPDFOK_00825 or NOBPDFOK_04743 or NOBPDFOK_01386 | -
3-keto-L-gulonate 6-phosphate decarboxylase | 3-dehydro-L-gulonate 6-phosphate + hydron -> CO2 + L-xylulose 5-phosphate(2-) | cytosol | 4.1.1.85 | NOBPDFOK_04814 or NOBPDFOK_00833 | -
L-xylulose 5-phosphate 3-epimerase | L-xylulose 5-phosphate(2-) -> L-ribulose 5-phosphate(2-) | cytosol | 5.-.-.-, 5.1.3.22 | NOBPDFOK_04813 or NOBPDFOK_00832 | -
L-ribulose-phosphate 4-epimerase | L-ribulose 5-phosphate(2-) <-> D-xylulose 5-phosphate(2-) | cytosol | 5.1.3.4 | NOBPDFOK_04541 or NOBPDFOK_04812 or NOBPDFOK_00831 | -
2,3 dioxo-L-gulonate reductase | 2,3-diketogulonate + hydron + NADH(2-) -> 3-dehydro-L-gulonate + NAD(1-) | cytosol | 1.1.1.130 | NOBPDFOK_00839 | -
3-keto-L-gulonate kinase | 3-dehydro-L-gulonate + ATP(4-) -> 3-dehydro-L-gulonate 6-phosphate + ADP(3-) + hydron | cytosol | 2.7.1.53 | NOBPDFOK_00834 | -
2,5-diketo-D-gluconate reductase | 2,5-didehydro-D-gluconate + hydron + NADPH(4-) -> 2-dehydro-L-idonate + NADP(3-) | cytosol | - | NOBPDFOK_01385 or NOBPDFOK_04397 | -
2-Dehydro-L-gulonate reductase to gluconate (NADH) | 2-dehydro-L-idonate + hydron + NADH(2-) -> D-gluconate + NAD(1-) | cytosol | - | NOBPDFOK_00861 | -
ureidoglycolate dehydrogenase | NAD(1-) + (-)-ureidoglycolate -> hydron + NADH(2-) + oxalurate | cytosol | 1.1.1.154, 1.1.1.350 | NOBPDFOK_04031 | -
3-(3-hydroxy-phenyl)propionate hydroxylase | 3-(3-hydroxyphenyl)propanoate + hydron + NADH(2-) + dioxygen -> 3-(2,3-dihydroxyphenyl)propanoate + H2O + NAD(1-) | cytosol | 1.14.13.127 | NOBPDFOK_04197 | -
malate decarboxylating oxidoreductase (decarboxylating) | (R)-malate(2-) + NAD(1-) -> CO2 + NADH(2-) + pyruvate | cytosol | 1.1.1.83 | NOBPDFOK_02735 | -
Hydroxypyruvate reductase (NADH) | hydron + 3-hydroxypyruvate + NADH(2-) -> D-glycerate + NAD(1-) | cytosol | 1.1.1.26, 1.1.1.29, 1.1.1.81 | NOBPDFOK_03539 or NOBPDFOK_00861 | -
L-galactonate oxidoreductase | L-galactonate + NAD(1-) -> hydron + NADH(2-) + D-tagaturonate | cytosol | 1.1.1. | NOBPDFOK_04645 | -
Phenylpropanoate Dioxygenase | hydron + NADH(2-) + dioxygen + 3-phenylpropionate -> 3-(cis-5,6-dihydroxycyclohexa-1,3-dienyl)propanoate + NAD(1-) | cytosol | 1.14.12.19 | NOBPDFOK_01877 and NOBPDFOK_01881 and NOBPDFOK_01879 and NOBPDFOK_01880 | -
aldehyde dehydrogenase (phenylacetaldehyde, NAD) | H2O + NAD(1-) + phenylacetaldehyde <-> 2 hydron + NADH(2-) + phenylacetate | cytosol | 1.2.1.39, 1.2.1.5 | NOBPDFOK_03171 | -
3-hydroxycinnamate hydroxylase | trans-3-coumarate + hydron + NADH(2-) + dioxygen -> trans-caffeate + H2O + NAD(1-) | cytosol | 1.14.13.127 | NOBPDFOK_04197 | -
7-?-hydroxysteroid dehydrogenase | Cholate c + NAD(1-) -> 3alpha,12alpha-dihydroxy-7-oxo-5beta-cholanate + hydron + NADH(2-) | cytosol | - | NOBPDFOK_02938 | -
Propane-1,2-diol:NADP+ 1-oxidoreductase | hydron + (R)-lactaldehyde + NADPH(4-) -> (R)-propane-1,2-diol + NADP(3-) | cytosol | 1.1.1 | NOBPDFOK_04218 | -
1,3-propanediol dehydrogenase | 3-hydroxypropanal + hydron + NADPH(4-) <-> propane-1,3-diol + NADP(3-) | cytosol | - | NOBPDFOK_01386 | -
acrylyl-CoA reductase | NADP(3-) + propionyl-CoA(4-) <-> hydron + NADPH(4-) + acryloyl-CoA(4-) | cytosol | 1.3.1.-, 1.3.1.84 | NOBPDFOK_01157 | -
Methylmalonyl-CoA decarboxylase | hydron + (S)-methylmalonyl-CoA(5-) -> CO2 + propionyl-CoA(4-) | cytosol | 4.1.1.41, 4.1.1.9 | NOBPDFOK_01497 | -
Propanoyl-CoA: succinate CoA-transferase | propionyl-CoA(4-) + succinate(2-) -> propionate + succinyl-CoA(5-) | cytosol | 2.8.3.1 | NOBPDFOK_01496 | -
acetate-CoA ligase (ADP-forming) | ATP(4-) + coenzyme A(4-) + propionate -> ADP(3-) + phosphate + propionyl-CoA(4-) | cytosol | 6.2.1.13 | NOBPDFOK_05022 or NOBPDFOK_04209 | -
Phosphate acetyltransferase | phosphate + propionyl-CoA(4-) -> coenzyme A(4-) + propanoyl phosphate(2-) | cytosol | 2.3.1.222, 2.3.1.8 | NOBPDFOK_02166 | -
maltose O-acetyltransferase | acetyl-CoA(4-) + maltose <-> 1-O-acetylmaltose + coenzyme A(4-) | cytosol | 2.3.1.79 | NOBPDFOK_04088 | -
D-glucose O-acetyltransferase | acetyl-CoA(4-) + D-glucopyranose <-> 6-O-acetyl-beta-D-glucose + coenzyme A(4-) | cytosol | 2.3.1.79 | NOBPDFOK_04088 | -
2-Oxobutanoate formate lyase | 2-oxobutanoate + coenzyme A(4-) -> formate + propionyl-CoA(4-) | cytosol | 2.3.1, 2.3.1.54 | (NOBPDFOK_03670 and NOBPDFOK_03669 and NOBPDFOK_01840) or (NOBPDFOK_03670 and NOBPDFOK_03669) or (NOBPDFOK_03670 and NOBPDFOK_01288) | -
Formyl-CoA Transferase | formyl-CoA(4-) + oxalate(2-) <-> formate + oxalyl-CoA(5-) | cytosol | 2.8.3.16 | NOBPDFOK_02043 | -
Oxalyl-CoA decarboxylase | hydron + oxalyl-CoA(5-) -> CO2 + formyl-CoA(4-) | cytosol | 4.1.1.8 | NOBPDFOK_02044 | -
2-methylcitrate synthase | H2O + oxaloacetate(2-) + propionyl-CoA(4-) -> 2-methylcitrate(3-) + coenzyme A(4-) + hydron | cytosol | 2.3.3.5 | NOBPDFOK_04211 | -
2-methylcitrate dehydratase | 2-methylcitrate(3-) -> (Z)-but-2-ene-1,2,3-tricarboxylate + H2O | cytosol | 4.2.1.79 | NOBPDFOK_04210 | -
2-methylisocitrate dehydratase | (Z)-but-2-ene-1,2,3-tricarboxylate + H2O <-> (2S,3R)-3-hydroxybutane-1,2,3-tricarboxylate | cytosol | 4.2.1.99 | NOBPDFOK_04487 | -
methylisocitrate lyase | (2S,3R)-3-hydroxybutane-1,2,3-tricarboxylate <-> pyruvate + succinate(2-) | cytosol | 4.1.3.30 | NOBPDFOK_04212 | -
2-dehydro-3-deoxy-6-phosphogalactonate aldolase | 6-phosphonato-2-dehydro-3-deoxy-D-galactate(3-) <-> glyceraldehyde 3-phosphate(2-) + pyruvate | cytosol | 4.1.2.21, 4.1.2.55 | NOBPDFOK_00696 | -
Glyceraldehyde-3-phosphate phosphatase | glyceraldehyde 3-phosphate(2-) + H2O -> D-glyceraldehyde + phosphate | cytosol | - | NOBPDFOK_02800 | -
2-keto-3-deoxy-L-rhamnonate aldolase | 2-dehydro-3-deoxy-L-rhamnonate <-> (S)-lactaldehyde + pyruvate | cytosol | - | NOBPDFOK_02218 | -
lacaldehyde reductase (S-propane-1,2-diol forming) | hydron + (S)-lactaldehyde + NADPH(4-) -> (S)-propane-1,2-diol + NADP(3-) | cytosol | - | NOBPDFOK_04218 | -
oxepin-CoA hydrolase/ 3-oxo-5,6-dehydrosuberyl-CoA semialdehyde dehydrogenase (NADP+) | 2-oxepin-2(3H)-ylideneacetyl-CoA(4-) + 2 H2O + NADP(3-) -> 3-oxo-5,6-dehydrosuberyl-CoA(5-) + 2 hydron + NADPH(4-) | cytosol | - | GAP | -
3-oxo-5,6-dehydrosuberyl-CoA thiolase | 3-oxo-5,6-dehydrosuberyl-CoA(5-) + coenzyme A(4-) -> 2,3-didehydroadipoyl-CoA(5-) + acetyl-CoA(4-) | cytosol | 2.3.1.223 | GAP | -
2,3-dehydroadipyl-CoA hydratase | 2,3-didehydroadipoyl-CoA(5-) + H2O <-> (3S)-hydroxyadipyl-CoA(5-) | cytosol | 4.2.1.17 | GAP | -
3-hydroxyadipyl-CoA dehydrogenase (NAD+) | (3S)-hydroxyadipyl-CoA(5-) + NAD(1-) <-> hydron + NADH(2-) + 3-oxoadipyl-CoA(5-) | cytosol | 1.1.1.157, 1.1.1.35 | GAP | -
2,5-diketo-D-gluconate reductase (NADH) | 2,5-didehydro-D-gluconate + hydron + NADH(2-) -> 5-dehydro-D-gluconate + NAD(1-) | cytosol | - | NOBPDFOK_00861 | -
5-dehydro-D-gluconate reductase | 5-dehydro-D-gluconate + hydron + NADPH(4-) -> D-gluconate + NADP(3-) | cytosol | 1.1.1, 1.1.1.69 | GAP | -
3-Hydroxypropanal Dehydrogenase | 3-hydroxypropanal + H2O + NAD(1-) -> 3-hydroxypropionate + 2 hydron + NADH(2-) | cytosol | - | NOBPDFOK_03258 | -
2-Dehydro-L-gulonate reductase to gluconate (NADPH) | 2-dehydro-L-idonate + hydron + NADPH(4-) -> D-gluconate + NADP(3-) | cytosol | - | NOBPDFOK_00861 | -
NADPH-dependent curcumin reductase | curcumin + hydron + NADPH(4-) -> dihydrocurcumin + NADP(3-) | cytosol | - | NOBPDFOK_03125 | -
NADPH-dependent dihydrocurcumin reductase | dihydrocurcumin + hydron + NADPH(4-) -> NADP(3-) + tetrahydrocurcumin | cytosol | - | NOBPDFOK_03125 | -
myo-Inositol:oxygen oxidoreductase | myo-inositol + dioxygen <-> D-glucopyranuronate + H2O + hydron | cytosol | 1.13.99.1 | NOBPDFOK_00940 | -
3-sulfolactaldehyde reductase | hydron + NADH(2-) + 3-sulfolactaldehyde(1-) -> 3-sulfopropanediol(1-) + NAD(1-) | cytosol | - | GAP | -
ring 1,2-phenylacetyl-CoA epoxidase (NADPH) | hydron + NADPH(4-) + dioxygen + phenylacetyl-CoA(4-) -> H2O + NADP(3-) + 2-(1,2-epoxy-1,2-dihydrophenyl)acetyl-CoA(4-) | cytosol | - | GAP | -
ring 1,2-epoxyphenylacetyl-CoA isomerase (oxepin-CoA forming) | 2-(1,2-epoxy-1,2-dihydrophenyl)acetyl-CoA(4-) <-> 2-oxepin-2(3H)-ylideneacetyl-CoA(4-) | cytosol | - | GAP | -
acetyl-CoA:acetoacetyl-CoA transferase | acetoacetate + acetyl-CoA(4-) -> acetoacetyl-CoA(4-) + acetate | cytosol | 2.8.3.8, 2.8.3.9 | NOBPDFOK_02860 | -
Acetyl-CoA:hexanoate-CoA transferase | acetyl-CoA(4-) + hexanoate -> acetate + hexanoyl-CoA(4-) | cytosol | 2.8.3.8 | GAP | -
2-dehydro-3-deoxy-D-arabinonate Aldolase | 2-dehydro-3-deoxy-D-arabinonate <-> (Z)-1,2-ethenediol + pyruvate | cytosol | - | GAP | -
phenylacetate-CoA ligase | ATP(4-) + coenzyme A(4-) + phenylacetate -> adenosine 5'-monophosphate(2-) + phenylacetyl-CoA(4-) + diphosphate(3-) | cytosol | 6.2.1.30 | GAP | -
phenylacetyl-CoA thioesterase | H2O + phenylacetyl-CoA(4-) -> coenzyme A(4-) + hydron + phenylacetate | cytosol | - | GAP | -
Methylmalonyl-CoA mutase | succinyl-CoA(5-) -> (S)-methylmalonyl-CoA(5-) | cytosol | - | NOBPDFOK_01499 | -
glucuronate isomerase (D-galacturonate) | aldehydo-D-galacturonate <-> D-tagaturonate | cytosol | 5.3.1.12 | NOBPDFOK_01312 | -
2-hydroxy-6-ketonona-2,4-dienedioic acid hydrolase | H2O + 2-hydroxy-6-oxonona-2,4-dienedioate -> hydron + 2-oxopent-4-enoate + succinate(2-) | cytosol | 3.7.1.14 | NOBPDFOK_04195 | -
2-oxopent-4-enoate hydratase | H2O + 2-oxopent-4-enoate -> (S)-4-hydroxy-2-oxopentanoate | cytosol | 4.2.1.80 | NOBPDFOK_04194 | -
4-hydroxy-2-oxopentanoate aldolase | (S)-4-hydroxy-2-oxopentanoate -> acetaldehyde + pyruvate | cytosol | 4.1.2, 4.1.2.n4, 4.1.3.39 | NOBPDFOK_04192 | -
2-hydroxy-6-ketononotrienedioate hydrolase | H2O + 2-hydroxy-6-oxonona-2,4,7-trienedioate -> fumarate(2-) + hydron + 2-oxopent-4-enoate | cytosol | 3.7.1.14 | NOBPDFOK_04195 | -
trehalose-6-phosphate hydrolase | H2O + alpha,alpha-trehalose 6-phosphate(2-) -> D-glucopyranose 6-phosphate(2-) + D-glucopyranose | cytosol | 3.2.1.122, 3.2.1.93 | NOBPDFOK_04766 | -
Fructoselysine phosphate deglycase | fructoselysine 6-phosphate(1-) + H2O <-> D-glucopyranose 6-phosphate(2-) + L-lysinium(1+) | cytosol | - | GAP | -
trehalose-phosphatase | H2O + alpha,alpha-trehalose 6-phosphate(2-) -> phosphate + alpha,alpha-trehalose | cytosol | 3.1.3.12 | NOBPDFOK_02636 | -
alpha,alpha-trehalase | H2O + alpha,alpha-trehalose -> 2 D-glucopyranose | cytosol | 3.2.1.28 | NOBPDFOK_00904 | -
UDPglucose 4-epimerase | UDP-alpha-D-glucose(2-) <-> UDP-alpha-D-galactose(2-) | cytosol | 5.1.3.2 | NOBPDFOK_03816 | -
hexokinase (D-mannose:ATP) | ATP(4-) + D-mannopyranose -> ADP(3-) + hydron + alpha-D-mannose 6-phosphate(2-) | cytosol | 2.7.1.1, 2.7.1.7 | - | -
phosphomannomutase | alpha-D-mannose 1-phosphate(2-) <-> alpha-D-mannose 6-phosphate(2-) | cytosol | 5.4.2.8 | NOBPDFOK_02403 | -
mannose 6-phosphate phosphatase | H2O + alpha-D-mannose 6-phosphate(2-) -> D-mannopyranose + phosphate | cytosol | - | NOBPDFOK_03750 or NOBPDFOK_02800 or NOBPDFOK_00692 or NOBPDFOK_00559 | -
L-ribulokinase (L-ribulose) | ATP(4-) + L-ribulose -> ADP(3-) + hydron + L-ribulose 5-phosphate(2-) | cytosol | 2.7.1.16 | NOBPDFOK_04539 | -
2-dehydro-3-deoxygluconokinase | 2-dehydro-3-deoxy-D-gluconate + ATP(4-) -> 2-dehydro-3-deoxy-6-phosphonato-D-gluconate(3-) + ADP(3-) + hydron | cytosol | 2.7.1.178, 2.7.1.45 | NOBPDFOK_00897 | -
fructose-1-phosphate kinase | ATP(4-) + beta-D-fructofuranose 1-phosphate(2-) -> ADP(3-) + beta-D-fructofuranose 1,6-bisphosphate(4-) + hydron | cytosol | 2.7.1.56 | NOBPDFOK_02289 | -
L-fuculokinase | ATP(4-) + L-fuculose -> ADP(3-) + L-fuculose 1-phosphate(2-) + hydron | cytosol | 2.7.1.51 | NOBPDFOK_01641 | -
N-acetyl-D-mannosamine kinase | N-acetyl-D-mannosamine + ATP(4-) -> N-acetyl-D-mannopyranosamine 6-phosphate(2-) + ADP(3-) + hydron | cytosol | 2.7.1.60 | NOBPDFOK_01187 | -
N-acetylmannosamine 6-phosphate epimerase | N-acetyl-D-mannopyranosamine 6-phosphate(2-) <-> N-acetyl-D-glucosamine 6-phosphate(2-) | cytosol | 5.1.3.9 | NOBPDFOK_01186 | -
N-acetylglucosamine-6-phosphate deacetylase | N-acetyl-D-glucosamine 6-phosphate(2-) + H2O -> acetate + alpha-D-glucosamine 6-phosphate(1-) | cytosol | 3.5.1.25 | NOBPDFOK_03897 | -
glucosamine-6-phosphate deaminase | alpha-D-glucosamine 6-phosphate(1-) + H2O -> beta-D-fructofuranose 6-phosphate(2-) + ammonium | cytosol | 3.5.99.6 | NOBPDFOK_03896 | -
2-dehydro-3-deoxygalactonokinase | 2-dehydro-3-deoxy-D-galactonate + ATP(4-) -> 6-phosphonato-2-dehydro-3-deoxy-D-galactate(3-) + ADP(3-) + hydron | cytosol | 2.7.1.178, 2.7.1.58 | NOBPDFOK_00695 | -
ribose 1-phosphokinase | ATP(4-) + alpha-D-ribose 1-phosphate(2-) -> ADP(3-) + hydron + alpha-D-ribose 1,5-bisphosphate(4-) | cytosol | - | - | -
ribose-1,5-bisphosphokinase | ATP(4-) + alpha-D-ribose 1,5-bisphosphate(4-) -> ADP(3-) + 5-O-phosphonato-alpha-D-ribofuranosyl diphosphate(5-) | cytosol | 2.7.4.23 | NOBPDFOK_05001 | -
rhamnulokinase | ATP(4-) + L-rhamnulose -> ADP(3-) + hydron + L-rhamnulose 1-phosphate(2-) | cytosol | 2.7.1.5 | NOBPDFOK_00476 | -
L-xylulokinase | ATP(4-) + L-xylulose -> ADP(3-) + hydron + L-xylulose 5-phosphate(2-) | cytosol | 2.7.1.53 | NOBPDFOK_04539 or NOBPDFOK_00834 | -
?-D-ribose 1-methylphosphonate 5-triphosphate synthase | ATP(4-) + methylphosphonate(1-) -> adenine + alpha-D-ribose 1-methylphosphonate 5-triphosphate(5-) | cytosol | - | NOBPDFOK_04999 and NOBPDFOK_04995 and NOBPDFOK_04996 and NOBPDFOK_04994 | -
RPnTP hydrolase | H2O + alpha-D-ribose 1-methylphosphonate 5-triphosphate(5-) -> hydron + diphosphate(3-) + alpha-D-ribose 1-methylphosphonate 5-phosphate(3-) | cytosol | - | NOBPDFOK_05000 | -
carbon-phosphorous lyase | alpha-D-ribose 1-methylphosphonate 5-phosphate(3-) -> methane + 5-phosphonato-alpha-D-ribose cyclic-1,2-phosphate(3-) | cytosol | - | NOBPDFOK_04997 | -
5-phospho-?-D-ribosyl 1,2-cyclic phosphate phosphodiesterase | H2O + 5-phosphonato-alpha-D-ribose cyclic-1,2-phosphate(3-) -> hydron + alpha-D-ribose 1,5-bisphosphate(4-) | cytosol | - | NOBPDFOK_05003 | -
Fructoselysine Kinase | ATP(4-) + fructosyllysine(1+) -> ADP(3-) + fructoselysine 6-phosphate(1-) + hydron | cytosol | - | GAP | -
Allose kinase | aldehydo-D-allose + ATP(4-) -> ADP(3-) + D-allose 6-phosphate(2-) + hydron | cytosol | 2.7.1.55 | GAP | -
Allose 6-phosphate isomerase | D-allose 6-phosphate(2-) <-> D-psicose 6-phosphate(2-) | cytosol | 5.3.1.6 | GAP | -
6-deoxy-6-sulfofructose kinase | ATP(4-) + 6-deoxy-6-sulfo-D-fructofuranose(1-) -> ADP(3-) + hydron + 6-deoxy-6-sulfo-D-fructofuranose 1-phosphate(3-) | cytosol | - | GAP | -
6-deoxy-6-sulfofructose-1-phosphate aldolase | 6-deoxy-6-sulfo-D-fructofuranose 1-phosphate(3-) -> glycerone phosphate(2-) + 3-sulfolactaldehyde(1-) | cytosol | - | GAP | -
arabinose-5-phosphate isomerase | D-ribulose 5-phosphate(2-) <-> aldehydo-D-arabinose 5-phosphate(2-) | cytosol | 5.3.1.13 | NOBPDFOK_01206 or NOBPDFOK_01742 | -
L-rhamnose isomerase | L-rhamnopyranose <-> L-rhamnulose | cytosol | 5.3.1.14 | NOBPDFOK_00477 | -
L(+)-tartrate dehydratase | L-tartrate(2-) -> H2O + oxaloacetate(2-) | cytosol | 4.2.1.32 | NOBPDFOK_01340 and NOBPDFOK_01341 | -
D-mannonate hydrolyase | D-mannonate -> 2-dehydro-3-deoxy-D-gluconate + H2O | cytosol | 4.2.1.8 | NOBPDFOK_04715 | -
altronate hydrolase | D-altronate -> 2-dehydro-3-deoxy-D-gluconate + H2O | cytosol | 4.2.1.7 | NOBPDFOK_01313 | -
b-galactosidase | H2O + lactose -> alpha-D-galactose + D-glucopyranose | cytosol | 3.2.1.108, 3.2.1.23 | NOBPDFOK_04200 | -
xylose isomerase | D-xylopyranose <-> D-xylulose | cytosol | 5.3.1.5 | NOBPDFOK_00849 | -
Phosphoglycolate phosphatase | 2-phosphonatoglycolate(3-) + H2O -> glycolate + phosphate | cytosol | 3.1.3.18 | NOBPDFOK_01044 | -
Glycolate oxidase | glycolate + ubiquinone-8 -> glyoxylate + ubiquinol-8 | cytosol | - | NOBPDFOK_01423 and NOBPDFOK_01424 and NOBPDFOK_01425 | -
Glycolate oxidase | glycolate + menaquinone-8 -> glyoxylate + menaquinol-8 | cytosol | - | NOBPDFOK_01423 and NOBPDFOK_01424 and NOBPDFOK_01425 | -
Glycolate oxidase | 2-demethylmenaquinone-8 + glycolate -> 2-demethylmenaquinol-8 + glyoxylate | cytosol | - | NOBPDFOK_01423 and NOBPDFOK_01424 and NOBPDFOK_01425 | -
adenosine hydrolase | adenosine + H2O -> adenine + D-ribofuranose | cytosol | 3.2.2.1, 3.2.2.7, 3.2.2.8 | NOBPDFOK_04571 | -
L-arabinose isomerase | aldehydo-L-arabinose <-> L-ribulose | cytosol | 5.3.1.4, 5.3.1.5 | NOBPDFOK_04540 | -
L-fucose isomerase | alpha-L-fucose <-> L-fuculose | cytosol | 5.3.1.3 | NOBPDFOK_01642 | -
2-O-alpha-mannosyl-6-phosphate-D-glycerate hydrolase | H2O + 2-O-(6-phospho-alpha-D-mannosyl)-D-glycerate -> D-glycerate + alpha-D-mannose 6-phosphate(2-) | cytosol | 3.2.1.170 | NOBPDFOK_03844 | -
N-acetylmuramate 6-phosphate hydrolase | N-acetyl-beta-muramate 6-phosphate + H2O -> N-acetyl-D-glucosamine 6-phosphate(2-) + (R)-lactate | cytosol | 4.2.1.126 | NOBPDFOK_01991 | -
Cytidine hydrolase | cytidine + H2O -> cytosine + D-ribofuranose | cytosol | 3.2.2.3, 3.2.2.8 | NOBPDFOK_02295 or NOBPDFOK_03919 or NOBPDFOK_04571 | -
Taurine dioxygenase | 2-oxoglutarate(2-) + dioxygen + taurine -> ammonioacetaldehyde + CO2 + hydron + sulfite + succinate(2-) | cytosol | 1.14.11.17 | NOBPDFOK_04178 | -
phosphopentomutase 2 (deoxyribose) | 2-deoxy-alpha-D-ribose 1-phosphate(2-) <-> 2-deoxy-D-ribofuranose 5-phosphate(2-) | cytosol | 5.4.2.7 | NOBPDFOK_04618 | -
deoxyribose-phosphate aldolase | 2-deoxy-D-ribofuranose 5-phosphate(2-) -> acetaldehyde + glyceraldehyde 3-phosphate(2-) | cytosol | 4.1.2.4 | NOBPDFOK_04620 | -
N-Acetylneuraminate lyase | N-acetyl-beta-neuraminate -> N-acetyl-D-mannosamine + pyruvate | cytosol | 4.1.3.3 | NOBPDFOK_01184 | -
glucarate dehydratase | D-glucarate(2-) -> 5-dehydro-4-deoxy-D-glucarate(2-) + H2O | cytosol | 4.2.1.40 | NOBPDFOK_01656 or NOBPDFOK_01657 | -
5-dehydro-4-deoxyglucarate aldolase | 5-dehydro-4-deoxy-D-glucarate(2-) -> 2-hydroxy-3-oxopropanoate + pyruvate | cytosol | 4.1.2.20 | NOBPDFOK_01279 | -
hydroxypyruvate isomerase | 3-hydroxypyruvate <-> 2-hydroxy-3-oxopropanoate | cytosol | 5.3.1.22 | NOBPDFOK_04039 | -
Arbutin 6-phosphate glucohydrolase | arbutin 6-phosphate(2-) + H2O -> D-glucopyranose 6-phosphate(2-) + hydroquinone | cytosol | 3.2.1.86 | NOBPDFOK_01514 or NOBPDFOK_00669 or NOBPDFOK_01734 | -
Phytase (periplasm) | 6 H2O + myo-inositol hexakisphosphate(12-) -> myo-inositol + 6 phosphate | periplasm | - | NOBPDFOK_03589 | -
alpha,alpha-trehalase (periplasm) | H2O + alpha,alpha-trehalose -> 2 D-glucopyranose | periplasm | 3.2.1.28 | NOBPDFOK_03399 | -
Lyxose isomerase | L-lyxopyranose -> L-xylulose | cytosol | 5.3.1.- | NOBPDFOK_00477 | -
aldose-1-epimerase | beta-D-galactose -> alpha-D-galactose | periplasm | 5.1.3.3 | NOBPDFOK_03819 | -
UDPgalactose pyrophosphohydrolase | H2O + UDP-alpha-D-galactose(2-) -> alpha-D-galactose 1-phosphate(2-) + 2 hydron + uridine 5'-monophosphate(2-) | periplasm | 3.6.1.45 | NOBPDFOK_04067 | -
D-galactose 1-phosphatase | alpha-D-galactose 1-phosphate(2-) + H2O -> alpha-D-galactose + phosphate | periplasm | 3.1.3.94 | NOBPDFOK_03568 | -
UDP-N-acetyl-D-glucosamine pyrophosphohydrolase (periplasm) | H2O + UDP-N-acetyl-alpha-D-glucosamine(2-) -> N-acetyl-alpha-D-glucosamine 1-phosphate(2-) + 2 hydron + uridine 5'-monophosphate(2-) | periplasm | 3.6.1.45 | NOBPDFOK_04067 | -
N-acetyl-D-glucosamine 1-phosphatase (periplasm) | N-acetyl-alpha-D-glucosamine 1-phosphate(2-) + H2O -> N-acetyl-D-glucosamine + phosphate | periplasm | 3.1.3.10 | - | -
UDP-N-acetyl-D-galactosamine pyrophosphohydrolase (periplasm) | H2O + UDP-N-acetyl-alpha-D-galactosamine(2-) -> N-acetyl-alpha-D-galactosamine 1-phosphate(2-) + 2 hydron + uridine 5'-monophosphate(2-) | periplasm | 3.6.1.45 | NOBPDFOK_04067 | -
N-acetyl-D-galactosamine 1-phosphatase (periplasm) | N-acetyl-alpha-D-galactosamine 1-phosphate(2-) + H2O -> N-acetyl-alpha-D-galactosamine + phosphate | periplasm | 3.1.3.10 | - | -
UDP-D-glucuronate pyrophosphohydrolase (periplasm) | H2O + UDP-alpha-D-glucuronate(3-) -> 1-phosphonato-alpha-D-glucuronate(3-) + 2 hydron + uridine 5'-monophosphate(2-) | periplasm | - | NOBPDFOK_04067 | -
Glucuronate 1-phosphate phosphatase (periplasm) | 1-phosphonato-alpha-D-glucuronate(3-) + H2O -> D-glucopyranuronate + phosphate | periplasm | - | - | -
b-galactosidase | H2O + lactose -> alpha-D-galactose + D-glucopyranose | periplasm | 3.2.1.108, 3.2.1.23 | NOBPDFOK_02324 | -
L-fucose isomerase | D-arabinopyranose <-> D-ribulose | cytosol | 5.3.1.3 | NOBPDFOK_01642 | -
ribose 5-phosphate phosphatase | H2O + D-ribofuranose 5-phosphate(2-) -> phosphate + D-ribofuranose | periplasm | - | NOBPDFOK_05036 or NOBPDFOK_04165 | -
Uridine hydrolase | H2O + uridine -> D-ribofuranose + uracil | cytosol | 3.2.2.3 | NOBPDFOK_02295 or NOBPDFOK_03919 or NOBPDFOK_04571 | -
galactarate dehydratase | galactarate(2-) -> 5-dehydro-4-deoxy-D-glucarate(2-) + H2O | cytosol | 4.2.1.42 | NOBPDFOK_01277 | -
glycerol 2-phosphate phosphatase (periplasmic) | glycerol 2-phosphate(2-) + H2O -> glycerol + phosphate | periplasm | 3.1.3.19 | NOBPDFOK_05036 or NOBPDFOK_04165 | -
UDPglucose pyrophosphohydrolase | H2O + UDP-alpha-D-glucose(2-) -> D-glucopyranose 1-phosphate(2-) + 2 hydron + uridine 5'-monophosphate(2-) | periplasm | 3.6.1.45, 3.6.1.8, 3.6.1.9 | NOBPDFOK_04067 | -
galactonate dehydratase | D-galactonate -> 2-dehydro-3-deoxy-D-galactonate + H2O | cytosol | 4.2.1.140, 4.2.1.6 | NOBPDFOK_00697 | -
2-deoxyglucose-6-phosphatase | 2-deoxy-D-glucopyranose 6-phosphate(2-) + H2O -> 2-deoxy-D-glucopyranose + phosphate | cytosol | 3.1.3.68 | NOBPDFOK_00559 or NOBPDFOK_02800 or NOBPDFOK_02170 or NOBPDFOK_04100 | -
6-phospho-beta-glucosidase | 6-phosphonato-beta-D-glucosyl-(1->4)-D-glucose(2-) + H2O -> D-glucopyranose 6-phosphate(2-) + D-glucopyranose | cytosol | - | NOBPDFOK_02793 or NOBPDFOK_01734 or NOBPDFOK_00669 | -
D(-)-tartrate dehydratase | D-tartrate(2-) -> H2O + oxaloacetate(2-) | cytosol | 4.2.1.81 | NOBPDFOK_04973 | -
cyclic bis(3->5')diguanylate phosphodiesterase | c-di-GMP(2-) + H2O -> pGpG(3-) + hydron | cytosol | - | NOBPDFOK_01917 or NOBPDFOK_03087 or NOBPDFOK_00898 or NOBPDFOK_03273 or NOBPDFOK_04232 | -
Phosphogluconate phosphatase | 6-phosphonatooxy-D-gluconate + H2O -> D-gluconate + phosphate | cytosol | - | NOBPDFOK_00675 or NOBPDFOK_01761 | -
glycerol-2-phosphate phosphatase | glycerol 2-phosphate(2-) + H2O -> glycerol + phosphate | cytosol | 3.1.3.19 | NOBPDFOK_01886 | -
2-hydroxyethyldisulfide reductase | 2,2'-dithiodiethanol + 2 glutathionate(1-) -> glutathione disulfide(2-) + 2 mercaptoethanol | cytosol | - | NOBPDFOK_01406 or NOBPDFOK_02161 | -
phenylhydantoinase | D-5-phenylhydantoin + H2O -> N-carbamoyl-D-phenylglycine | cytosol | - | NOBPDFOK_01542 | -
chito-oligosaccharide mono-deacetylase | diacetylchitobiose-6'-phosphate(2-) + H2O -> acetate + N'-monoacetylchitobiose-6'-phosphate(1-) | cytosol | - | NOBPDFOK_02794 | -
monoacetylchitobiose-6-phosphate hydrolase | H2O + N'-monoacetylchitobiose-6'-phosphate(1-) -> N-acetyl-D-glucosamine 6-phosphate(2-) + 2-ammonio-2-deoxy-D-glucopyranose | cytosol | - | NOBPDFOK_02793 | -
erythrose-4-phosphate phosphatase | D-erythrose 4-phosphate(2-) + H2O -> D-erythrose + phosphate | cytosol | - | NOBPDFOK_03750 or NOBPDFOK_02170 or NOBPDFOK_01761 or NOBPDFOK_00559 or NOBPDFOK_02800 | -
Ribulose-5-Phosphate Phosphatase | H2O + D-ribulose 5-phosphate(2-) -> phosphate + D-ribulose | cytosol | - | NOBPDFOK_02170 | -
3-phosphohydroxypyruvate phosphatase | 3-phosphonatooxypyruvate(3-) + H2O -> 3-hydroxypyruvate + phosphate | cytosol | - | NOBPDFOK_02722 | -
L-rhamnonate dehydratase | L-rhamnonate <-> H2O + 2-dehydro-3-deoxy-L-rhamnonate | cytosol | - | NOBPDFOK_02215 | -
D-fructose 1-phosphate phosphatase | beta-D-fructofuranose 1-phosphate(2-) + H2O -> beta-D-fructofuranose + phosphate | cytosol | - | NOBPDFOK_01761 or NOBPDFOK_02170 or NOBPDFOK_03750 or NOBPDFOK_00692 | -
fructoselysine 3-epimerase | psicosyllysine(1+) <-> fructosyllysine(1+) | cytosol | - | GAP | -
D-xylonate dehydratase | D-xylonate <-> 2-dehydro-3-deoxy-D-arabinonate + H2O | cytosol | - | GAP | -
hydroxyphenylacetyl-CoA thioesterase | 3,4-dihydroxyphenylacetyl-CoA(4-) + H2O -> (3,4-dihydroxyphenyl)acetate + coenzyme A(4-) + hydron | cytosol | - | GAP | -
sulfoquinovosidase | H2O + 3-(alpha-D-6-sulfoquinovosyl)-sn-glycerol(1-) -> glycerol + 6-sulfo-alpha-D-quinovose(1-) | cytosol | - | GAP | -
sulfoquinovose isomerase | 6-sulfo-alpha-D-quinovose(1-) -> 6-deoxy-6-sulfo-D-fructofuranose(1-) | cytosol | - | GAP | -

Genes: NOBPDFOK_02944, NOBPDFOK_04539, NOBPDFOK_00850, NOBPDFOK_00633, NOBPDFOK_05176, NOBPDFOK_04618, NOBPDFOK_01206, NOBPDFOK_01742, NOBPDFOK_01423, NOBPDFOK_01424, NOBPDFOK_01425, NOBPDFOK_03896, NOBPDFOK_00825, NOBPDFOK_01386, NOBPDFOK_01393, NOBPDFOK_04054, NOBPDFOK_04743, NOBPDFOK_00477, NOBPDFOK_04541, NOBPDFOK_04812, NOBPDFOK_00831, NOBPDFOK_01340, NOBPDFOK_01341, NOBPDFOK_01279, NOBPDFOK_03817, NOBPDFOK_04715, NOBPDFOK_01313, NOBPDFOK_01312, NOBPDFOK_00897, NOBPDFOK_00849, NOBPDFOK_02403, NOBPDFOK_03816, NOBPDFOK_04200, NOBPDFOK_04766, NOBPDFOK_03750, NOBPDFOK_03899, NOBPDFOK_01877, NOBPDFOK_01881, NOBPDFOK_01879, NOBPDFOK_01880, NOBPDFOK_01878, NOBPDFOK_04155, NOBPDFOK_01645, NOBPDFOK_03098, NOBPDFOK_03321, NOBPDFOK_00478, NOBPDFOK_01745, NOBPDFOK_02365, NOBPDFOK_02860, NOBPDFOK_01273, NOBPDFOK_01266, NOBPDFOK_02361, NOBPDFOK_02360, NOBPDFOK_04714, NOBPDFOK_03051, NOBPDFOK_01044, NOBPDFOK_00861, NOBPDFOK_03396, NOBPDFOK_03398, NOBPDFOK_02002, NOBPDFOK_02003, NOBPDFOK_03397, NOBPDFOK_00696, NOBPDFOK_04571, NOBPDFOK_03539, NOBPDFOK_03897, NOBPDFOK_01761, NOBPDFOK_03885, NOBPDFOK_03241, NOBPDFOK_02289, NOBPDFOK_04814, NOBPDFOK_00833, NOBPDFOK_04813, NOBPDFOK_00832, NOBPDFOK_00839, NOBPDFOK_02636, NOBPDFOK_01385, NOBPDFOK_04397, NOBPDFOK_04540, NOBPDFOK_00814, NOBPDFOK_00803, NOBPDFOK_01642, NOBPDFOK_01641, NOBPDFOK_01711, NOBPDFOK_01644, NOBPDFOK_05022, NOBPDFOK_04209, NOBPDFOK_04194, NOBPDFOK_04192, NOBPDFOK_04197, NOBPDFOK_01496, NOBPDFOK_05153, NOBPDFOK_01187, NOBPDFOK_04196, NOBPDFOK_04212, NOBPDFOK_04195, NOBPDFOK_02166, NOBPDFOK_03844, NOBPDFOK_04031, NOBPDFOK_01186, NOBPDFOK_01991, NOBPDFOK_02295, NOBPDFOK_03919, NOBPDFOK_04211, NOBPDFOK_01287, NOBPDFOK_04178, NOBPDFOK_01184, NOBPDFOK_01656, NOBPDFOK_01657, NOBPDFOK_03158, NOBPDFOK_00695, NOBPDFOK_01514, NOBPDFOK_00669, NOBPDFOK_01734, NOBPDFOK_03589, NOBPDFOK_02637, NOBPDFOK_04620, NOBPDFOK_00904, NOBPDFOK_03399, NOBPDFOK_04088, NOBPDFOK_02735, NOBPDFOK_03260, NOBPDFOK_03258, NOBPDFOK_03819, NOBPDFOK_04067, NOBPDFOK_02324, NOBPDFOK_05036, NOBPDFOK_04165, NOBPDFOK_05001, NOBPDFOK_03261, NOBPDFOK_02800, NOBPDFOK_00692, NOBPDFOK_00559, NOBPDFOK_00834, NOBPDFOK_02170, NOBPDFOK_03568, NOBPDFOK_04218, NOBPDFOK_00476, NOBPDFOK_01277, NOBPDFOK_01497, NOBPDFOK_04210, NOBPDFOK_03818, NOBPDFOK_00697, NOBPDFOK_03257, NOBPDFOK_04039, NOBPDFOK_04100, NOBPDFOK_04487, NOBPDFOK_03670, NOBPDFOK_03669, NOBPDFOK_01840, NOBPDFOK_01288, NOBPDFOK_02793, NOBPDFOK_04973, NOBPDFOK_02044, NOBPDFOK_04645, NOBPDFOK_01917, NOBPDFOK_03087, NOBPDFOK_00898, NOBPDFOK_03273, NOBPDFOK_04232, NOBPDFOK_03171, NOBPDFOK_01499, NOBPDFOK_00675, NOBPDFOK_01886, NOBPDFOK_01406, NOBPDFOK_02161, NOBPDFOK_02938, NOBPDFOK_01542, NOBPDFOK_01157, NOBPDFOK_02794, NOBPDFOK_03125, NOBPDFOK_02218, NOBPDFOK_01601, NOBPDFOK_04997, NOBPDFOK_00940, NOBPDFOK_02722, NOBPDFOK_02215, NOBPDFOK_04999, NOBPDFOK_04995, NOBPDFOK_04996, NOBPDFOK_04994, NOBPDFOK_05000, NOBPDFOK_05003, NOBPDFOK_02043, GAP